Respiration in Neisseria flavescens SK114
Subsystem of AGORA2 Neisseria flavescens SK114, a genome-scale metabolic model of Neisseria flavescens SK114, version 2.01. It holds 12 reactions and 8 genes.
Reactions are grouped by the subsystem they have in other AGORA2 strains.

reaction | equation | compartment | EC | gene rule | PMID
ATP synthase (four protons for one ATP), periplasmatic | ADP [cytoplasm] + 4 proton [periplasm] + hydrogenphosphate [cytoplasm] => ATP [cytoplasm] + Water [cytoplasm] + 3 proton [cytoplasm] | several | - | - | -
cytochrome-c oxidase (2 protons) | 2 Ferrocytochrome C + 2 proton + 0.5 O2 => 2 Ferricytochrome c + Water | cytoplasm | 1.9.3.1 | g.2606.peg.1877 or g.2606.peg.1657 or g.2606.peg.1645 or g.2606.peg.1050 or g.2606.peg.1789 | -
flavin reductase (NAD) | proton + Nicotinamide adenine dinucleotide - reduced + Riboflavin => Nicotinamide adenine dinucleotide + Reduced riboflavin | cytoplasm | 1.5.1.36, 1.5.1.41 | g.2606.peg.1173 | -
ferredoxin oxidoreductase | Reduced ferredoxin + Nicotinamide adenine dinucleotide phosphate <=> Oxidized ferredoxin + proton + Nicotinamide adenine dinucleotide phosphate - reduced | cytoplasm | 1.18.1.2 | g.2606.peg.917 or g.2606.peg.460 | -
NADH dehydrogenase (ubiquinone-8 & 3.5 protons), periplasmatic | 4.5 proton [cytoplasm] + Nicotinamide adenine dinucleotide - reduced [cytoplasm] + Ubiquinone-8 [cytoplasm] => 3.5 proton [periplasm] + Nicotinamide adenine dinucleotide [cytoplasm] + Ubiquinol-8 [cytoplasm] | several | - | - | -
NADH dehydrogenase (demethylmenaquinone-8 & 2.8 protons), periplasmatic | 2-Demethylmenaquinone 8 [cytoplasm] + 3.8 proton [cytoplasm] + Nicotinamide adenine dinucleotide - reduced [cytoplasm] => 2-Demethylmenaquinol 8 [cytoplasm] + 2.8 proton [periplasm] + Nicotinamide adenine dinucleotide [cytoplasm] | several | - | - | -
NO-forming nitrite reductase, copper containing (Ubiquinol), periplasmatic | 2 proton [periplasm] + 2 Nitrite [periplasm] + Ubiquinol-8 [cytoplasm] => 2 Water [periplasm] + 2 Nitric oxide [periplasm] + Ubiquinone-8 [cytoplasm] | several | - | - | -
Nitrate reductase (Ubiquinol-8), periplasmatic | 2 proton [cytoplasm] + Nitrate [cytoplasm] + Ubiquinol-8 [cytoplasm] => Water [cytoplasm] + 2 proton [periplasm] + Nitrite [cytoplasm] + Ubiquinone-8 [cytoplasm] | several | - | - | -
Cytochrome oxidase, proton pump (Menaquinol), periplasmatic | 4 proton [cytoplasm] + Menaquinol 8 [cytoplasm] + 0.5 O2 [cytoplasm] => Water [cytoplasm] + 4 proton [periplasm] + Menaquinone 8 [cytoplasm] | several | - | - | -
NADH dehydrogenase (menaquinone-8 & 2 protons), periplasmatic | 3 proton [cytoplasm] + Menaquinone 8 [cytoplasm] + Nicotinamide adenine dinucleotide - reduced [cytoplasm] => 2 proton [periplasm] + Menaquinol 8 [cytoplasm] + Nicotinamide adenine dinucleotide [cytoplasm] | several | - | - | -
NO-forming nitrite reductase, copper containing (Menaquinol), periplasmatic | 2 proton [periplasm] + Menaquinol 8 [cytoplasm] + 2 Nitrite [periplasm] => 2 Water [periplasm] + Menaquinone 8 [cytoplasm] + 2 Nitric oxide [periplasm] | several | - | - | -
Nitrate reductase (Menaquinol-8), periplasmatic | 2 proton [cytoplasm] + Menaquinol 8 [cytoplasm] + Nitrate [cytoplasm] => Water [cytoplasm] + 2 proton [periplasm] + Menaquinone 8 [cytoplasm] + Nitrite [cytoplasm] | several | - | - | -